One subsystem of bin19.mdl (vicru93/Community-scale-metabolic-modelling-in-AD), a genome-scale metabolic model of an organism or community that the file does not name: 3 reactions and 6 genes.
The model file names no subsystems; reactions are grouped by the subsystem or pathway that their identifiers have in BiGG, VMH, KEGG or MetaCyc, so a group may be only a fragment of its pathway.

1. glutamate racemase, EC 5.1.1.3
   L-Glutamate <-> D-Glutamate  (cytosol)
   Genes: bin19.fa_assembly.RAST.CDS.1320_mRNA and bin19.fa_assembly.RAST.CDS.1320

2. UDP-N-acetylmuramoyl-L-alanine:D-glutamate ligase(ADP-forming), EC 6.3.2.9
   ATP + D-Glutamate + UDP-N-acetylmuramoyl-L-alanine -> ADP + Phosphate + H+ + UDP-N-acetylmuramoyl-L-alanyl-D-glutamate  (cytosol)
   Genes: bin19.fa_assembly.RAST.CDS.1105_mRNA and bin19.fa_assembly.RAST.CDS.1105 and bin19.fa_assembly.RAST.CDS.313_mRNA and bin19.fa_assembly.RAST.CDS.313

3. UDP-N-acetylmuramate:L-alanine ligase (ADP-forming), EC 6.3.2.8
   ATP + L-Alanine + UDP-MurNAc -> ADP + Phosphate + H+ + UDP-N-acetylmuramoyl-L-alanine  (cytosol)

Genes: bin19.fa_assembly.RAST.CDS.1105_mRNA, bin19.fa_assembly.RAST.CDS.1105, bin19.fa_assembly.RAST.CDS.313_mRNA, bin19.fa_assembly.RAST.CDS.313, bin19.fa_assembly.RAST.CDS.1320_mRNA, bin19.fa_assembly.RAST.CDS.1320

Subsystem: D-Glutamine and D-glutamate metabolism